One subsystem of Caulobacter_crescentus_CB15_SEED_model (yw595/SEED), a genome-scale metabolic model of Caulobacter vibrioides CB15: 3 reactions and 1 gene.

1. L-Glutamate 5-semialdehyde:NAD+ oxidoreductase, EC 1.5.1.12
   H2O + NAD + L-Glutamate5-semialdehyde ⇌ NADH + L-Glutamate + 2 H+  (cytosol)
   Genes: peg.801

2. trans-4-Hydroxy-L-proline:NAD+ oxidoreductase, EC 1.5.1.12
   FAD + trans-4-Hydroxy-L-proline ⇌ FADH2 + 3-Hydroxy-L-1-pyrroline-5-carboxylate  (cytosol)
   Genes: peg.801

3. Proline dehydrogenase, EC 1.5.99.8
   FAD + L-Proline ⇌ FADH2 + 1-Pyrroline-5-carboxylate  (cytosol)
   Genes: peg.801

Subsystem: Proline, 4-hydroxyproline uptake and utilization